Citric acid cycle in Escherichia coli P0299917 2
Subsystem of AGORA2 Escherichia coli P0299917 2, a genome-scale metabolic model of Escherichia coli P0299917 2, version 2.01. It holds 25 reactions and 33 genes.

reaction | equation | compartment | EC | gene rule | PMID
ACONTa: aconitase (half-reaction A, Citrate hydro-lyase) | Citrate <=> cis-Aconitate + H2O | cytosol | 4.2.1.3 | ECP02999172_RS00575 or (ECP02999172_RS08015 and ECP02999172_RS08015) | -
ACONTb: aconitase (half-reaction B, Isocitrate hydro-lyase) | cis-Aconitate + H2O <=> Isocitrate | cytosol | 4.2.1.3 | ECP02999172_RS00575 or (ECP02999172_RS08015 and ECP02999172_RS08015) | -
ICDHxi: isocitrate dehydrogenase NAD irreversible | Isocitrate + NAD+ => 2-Oxoglutarate + CO2 + NADH | cytosol | - | - | -
r0163c: 2-oxoglutarate dehydrogenase | 2-Oxoglutarate + H+ + Thiamine diphosphate => 3-Carboxy-1-hydroxypropyl-ThPP + CO2 | cytosol | 1.2.4.2 | 1116048.3.112_13.peg or 1116048.3.764_11.peg or 1116048.3.765_12.peg | -
3CARLPDH: 3-Carboxy-1-hydroxypropyl-ThPP:lipoamide | 3-Carboxy-1-hydroxypropyl-ThPP + lipoamide <=> S-Succinyldihydrolipoamide + Thiamine diphosphate | cytosol | 1.2.4.2 | 1116048.3.112_13.peg or 1116048.3.764_11.peg or 1116048.3.765_12.peg | -
ICDHy: Isocitrate Dehydrogenase (NADP) | Isocitrate + NADP+ => 2-Oxoglutarate + CO2 + NADPH | cytosol | 1.1.1.42 | 1116048.3.1444_7.peg | -
ICL: Isocitrate lyase | Isocitrate => glyoxylate + Succinate | cytosol | 4.1.3.1 | 1116048.3.4497_41.peg | -
SUCD1i: succinate dehydrogenase | FAD + Succinate => FADH2 + Fumarate | cytosol | - | - | -
FRD2: fumarate reductase | Fumarate + Menaquinol 8 => Menaquinone 8 + Succinate | cytosol | 1.3.99.1 | 1116048.3.4648_26.peg or 1116048.3.4649_24.peg or 1116048.3.4651_22.peg | -
MDH3: Malate dehydrogenase (menaquinone 8 as acceptor) | L-malate + Menaquinone 8 => Menaquinol 8 + Oxaloacetate | cytosol | 1.1.5.4 | 1116048.3.2564_40.peg | -
MDH: Malate Dehydrogenase | L-malate + NAD+ <=> H+ + NADH + Oxaloacetate | cytosol | 1.1.1.299, 1.1.1.37 | 1116048.3.3639_38.peg or 1116048.3.938_38.peg | -
OAASr: Oxaloacetate synthase, reversible | Citrate + CoA + H+ <=> Acetyl-CoA + H2O + Oxaloacetate | cytosol | 2.3.3.1, 2.3.3.3, 4.1.3.7 | 1116048.3.759.peg | -
PPCK: phosphoenolpyruvate carboxykinase | ATP + Oxaloacetate => ADP + CO2 + Phosphoenolpyruvate | cytosol | 4.1.1.49 | - | -
SUCDimq: succinate dehydrogenase (irreversible) (menaquinone8) | Menaquinone 8 + Succinate => Fumarate + Menaquinol 8 | cytosol | - | 1116048.3.760_29.peg or 1116048.3.761_33.peg | -
FRD3: fumarate reductase | 2-Demethylmenaquinol 8 + Fumarate => 2-Demethylmenaquinone 8 + Succinate | cytosol | 1.3.99.1 | 1116048.3.4648_26.peg or 1116048.3.4649_24.peg or 1116048.3.4651_22.peg | -
SUCDi: succinate dehydrogenase (irreversible) | Ubiquinone-8 + Succinate => Fumarate + Ubiquinol-8 | cytosol | 1.3.5.2 | 1116048.3.760_29.peg or 1116048.3.761_33.peg | -
FRD7: fumarate reductase | Fumarate + Ubiquinol-8 => Ubiquinone-8 + Succinate | cytosol | 1.3.99.1 | - | -
SUCOAS: succinyl-CoA synthetase (ADP-forming) | ATP + CoA + Succinate <=> ADP + phosphate + Succinyl-CoA | cytosol | 6.2.1.5 | 1116048.3.766_21.peg or 1116048.3.767_20.peg | -
r0556ci: succinyl-CoA:enzyme N6-(dihydrolipoyl)lysine S-succinyltransferase, irreversible | dihydrolipoamide + Succinyl-CoA => S-Succinyldihydrolipoamide + CoA | cytosol | - | 1116048.3.112_13.peg or 1116048.3.764_11.peg or 1116048.3.765_12.peg | -
FUM: Fumarase | Fumarate + H2O <=> L-malate | cytosol | 4.2.1.2 | 1116048.3.1943_36.peg or 1116048.3.1944_34.peg or 1116048.3.4616_34.peg | -
MALFADOi: (S)-Malate:FAD oxidoreductase, irreversible | FAD + L-malate => FADH2 + Oxaloacetate | cytosol | - | ECP02999172_RS13120 | -
MDH2: Malate dehydrogenase (ubiquinone 8 as acceptor) | L-malate + Ubiquinone-8 => Oxaloacetate + Ubiquinol-8 | cytosol | 1.1.5.4 | 1116048.3.2564_40.peg | -
ME1: malic enzyme (NAD) | L-malate + NAD+ => CO2 + NADH + Pyruvate | cytosol | 1.1.1.38 | ECP02999172_RS09215 | -
CITL: Citrate Lyase | Citrate => Acetate + Oxaloacetate | cytosol | 4.1.3.6 | ECP02999172_RS03315 or ECP02999172_RS03310 or ECP02999172_RS03320 | -
SUCD4: succinate dehyrdogenase | FADH2 + Ubiquinone-8 <=> FAD + Ubiquinol-8 | cytosol | 1.3.99.1 | ((ECP02999172_RS23620 or ECP02999172_RS03840 or ECP02999172_RS23880) and (ECP02999172_RS23615 or ECP02999172_RS03845)) or ECP02999172_RS03830 or ECP02999172_RS03835 | -

Genes: 1116048.3.112_13.peg, 1116048.3.764_11.peg, 1116048.3.765_12.peg, ECP02999172_RS00575, ECP02999172_RS08015, ECP02999172_RS03315, ECP02999172_RS03310, ECP02999172_RS03320, 1116048.3.4648_26.peg, 1116048.3.4649_24.peg, 1116048.3.4651_22.peg, 1116048.3.1943_36.peg, 1116048.3.1944_34.peg, 1116048.3.4616_34.peg, 1116048.3.1444_7.peg, 1116048.3.4497_41.peg, ECP02999172_RS13120, 1116048.3.3639_38.peg, 1116048.3.938_38.peg, 1116048.3.2564_40.peg, ECP02999172_RS09215, 1116048.3.759.peg, ECP02999172_RS23620, ECP02999172_RS03840, ECP02999172_RS23880, ECP02999172_RS23615, ECP02999172_RS03845, ECP02999172_RS03830, ECP02999172_RS03835, 1116048.3.760_29.peg, 1116048.3.761_33.peg, 1116048.3.766_21.peg, 1116048.3.767_20.peg